Organism: Homo sapiens
Category: Metabolic

Description
A triglyceride (TG, triacylglycerol, TAG, or triacylglyceride) is an ester derived from glycerol and three fatty acids. Triglycerides are the main constituents of body fat in humans and other animals, as well as vegetable fat. They are also present in the blood to enable the bidirectional transference of adipose fat and blood glucose from the liver, and are a major component of human skin oils. (Wikipedia) De novo biosynthesis of triglycerides is also known as the phosphatidic acid pathway, and it is mainly associated with the liver and adipose tissue. All membrane-localized enzymes are coloured dark green in the image. First, dihydroxyacetone phosphate (or glycerone phosphate) from glycolysis is used by the cytosolic enzyme glycerol-3-phosphate dehydrogenase [NAD(+)] to synthesize sn-glycerol 3-phosphate. Second, the mitochondrial outer membrane enzyme glycerol-3-phosphate acyltransferase esterifies an acyl-group to the sn-1 position of sn-glycerol 3-phosphate to form 1-acyl-sn-glycerol 3-phosphate (lysophosphatidic acid or LPA). The next three steps are localized to the endoplasmic reticulum membrane. The enzyme 1-acyl-sn-glycerol-3-phosphate acyltransferase converts LPA into phosphatidic acid (1,2-diacyl-sn-glycerol 3-phosphate) by esterifying an acyl-group to the sn-2 position of the glycerol backbone. Next, magnesium-dependent phosphatidate phosphatase catalyzes the conversion of phosphatidic acid into diacylglycerol. Last, the enzyme diacylglycerol O-acyltransferase synthesizes triacylglycerol from diacylglycerol and a fatty acyl-CoA.

Proteins
Glycerol-3-phosphate acyltransferase 1, mitochondrial (GPAM, Q9HCL2); Glycerol-3-phosphate dehydrogenase [NAD(+)], cytoplasmic (GPD1, P21695); 1-acyl-sn-glycerol-3-phosphate acyltransferase alpha (AGPAT1, Q99943); Diacylglycerol O-acyltransferase 1 (DGAT1, O75907); Phosphatidate phosphatase LPIN1 (LPIN1, Q14693)

Metabolites
Anteisotridecanoyl-CoA; Coenzyme A; DG(i-22:0/a-13:0/0:0); Decanoyl-CoA; Dihydroxyacetone phosphate; Glycerol 3-phosphate; Hydrogen Ion; Isodocosanoyl-CoA; LPA(i-22:0/0:0); NAD; NADH; PA(i-22:0/a-13:0); Phosphate; TG(i-22:0/a-13:0/10:0); Water

Steps
1. NADH + Dihydroxyacetone phosphate + Hydrogen Ion => NAD + Glycerol 3-phosphate; catalysed by Glycerol-3-phosphate dehydrogenase [NAD(+)], cytoplasmic (GPD1)
2. Isodocosanoyl-CoA + Glycerol 3-phosphate => Coenzyme A + LPA(i-22:0/0:0); catalysed by Glycerol-3-phosphate acyltransferase 1, mitochondrial (GPAM)
3. Anteisotridecanoyl-CoA + LPA(i-22:0/0:0) => Coenzyme A + PA(i-22:0/a-13:0); catalysed by 1-acyl-sn-glycerol-3-phosphate acyltransferase alpha (AGPAT1)
4. PA(i-22:0/a-13:0) + Water => DG(i-22:0/a-13:0/0:0) + Phosphate; catalysed by Phosphatidate phosphatase LPIN1 (LPIN1)
5. Decanoyl-CoA + DG(i-22:0/a-13:0/0:0) => Coenzyme A + TG(i-22:0/a-13:0/10:0); catalysed by Diacylglycerol O-acyltransferase 1 (DGAT1)

Linked pathways
Glycolysis via Dihydroxyacetone phosphate

References
PMID 18238778, PMID 21873652, PMID 16214399, PMID 8944226, PMID 24549054, PMID 7772607, PMID 14702039, PMID 17974005

Pathway: De Novo Triacylglycerol Biosynthesis TG(i-22:0/a-13:0/10:0) (SMP0041956, PW042860)